Xylene degradation in Lactobacillus rhamnosus (strain ATCC 53103 / GG)
Subsystem of Path2Models BMID000000142023, a genome-scale metabolic model of Lactobacillus rhamnosus (strain ATCC 53103 / GG). It holds 5 reactions and 5 genes.
The model assigns no subsystems; reactions are grouped by the KEGG pathway of their KEGG reaction, so a group may be only a fragment of its pathway. Arrows are two-way because the pipeline did not curate directions.

reaction | equation | compartment | EC | gene rule | PMID
acetaldehyde:NAD+ oxidoreductase (CoA-acetylating) | H(+) + NADH(2-) + acetyl-CoA(4-) ⇌ CoA + acetaldehyde + NAD(+) | intracellular | 1.2.1.10 | LGG_00757 or MetaCyc_GCGS_2253_MONOMER | -
4-Methylbenzyl alcohol:NAD+ oxidoreductase | H(+) + NADH(2-) + p-tolualdehyde ⇌ 4-methylbenzyl alcohol + NAD(+) | intracellular | 1.1.1.90 | LGG_02693 or MetaCyc_GCGS_2794_MONOMER | -
R05347 | H(+) + NADH(2-) + m-tolualdehyde ⇌ 3-methylbenzyl alcohol + NAD(+) | intracellular | 1.1.1.90 | LGG_02693 or MetaCyc_GCGS_2794_MONOMER | -
R05348 | H(+) + NADH(2-) + o-tolualdehyde ⇌ 2-Methylbenzyl alcohol + NAD(+) | intracellular | 1.1.1.90 | LGG_02693 | -
2-Hydroxy-5-methyl-cis,cis-muconate 2-Oxo-5-methyl-cis-muconate isomerase | 2-Hydroxy-5-methyl-cis,cis-muconate ⇌ 5-methyl-2-oxo-3-hexene-1,6-dioate | intracellular | 5.3.2.- | LGG_01506 | -

Genes: LGG_00757, MetaCyc_GCGS_2253_MONOMER, LGG_02693, MetaCyc_GCGS_2794_MONOMER, LGG_01506